One subsystem of Lactobacillus_delbrueckii_subsp__bulgaricus_ATCC_11842_SEED_model (Waschina/gapseqEval), a genome-scale metabolic model of Lactobacillus delbrueckii: 3 reactions and 1 gene.
The model file names no subsystems; reactions are grouped by the subsystem or pathway that their identifiers have in BiGG, VMH, KEGG or MetaCyc, so a group may be only a fragment of its pathway.

reaction | equation | compartment | EC | gene rule | PMID
glutamate racemase | L-Glutamate <-> D-Glutamate | cytosol_0 | 5.1.1.3 | fig|390333.7.peg.460 | -
UDP-N-acetylmuramoyl-L-alanine:D-glutamate ligase(ADP-forming) | UDP-N-acetylmuramoyl-L-alanine + D-Glutamate + ATP -> UDP-N-acetylmuramoyl-L-alanyl-D-glutamate + ADP + H+ + Phosphate | cytosol_0 | 6.3.2.9 | unknown gene | -
UDP-N-acetylmuramate:L-alanine ligase (ADP-forming) | L-Alanine + ATP + UDP-MurNAc -> Phosphate + UDP-N-acetylmuramoyl-L-alanine + H+ + ADP | cytosol_0 | 6.3.2.8 | unknown gene | -

Subsystem: D-Glutamine and D-glutamate metabolism